AGORA2 Desulfitobacterium hafniense Y51: Benzoate degradation
Organism: Desulfitobacterium hafniense Y51
3 reactions and 3 genes.

1. 4-oxalocrotonate tautomerase, EC 5.3.2.6
   2-Hydroxymuconate ⇌ 4-Oxalocrotonate  (cytosol)
   Genes: DSY_RS19765

2. 4-carboxymuconolactone decarboxylase, EC 4.1.1.44
   2-Carboxy-2,5-dihydro-5-oxofuran-2-acetate + H+ → 5-Oxo-4,5-dihydrofuran-2-acetate + CO2  (cytosol)
   Genes: DSY_RS09050

3. 3-oxoadipate enol-lactone hydrolase, EC 3.1.1.24
   5-Oxo-4,5-dihydrofuran-2-acetate + H2O → 3-Oxoadipate + H+  (cytosol)
   Genes: DSY_RS07480